Valine, leucine and isoleucine biosynthesis - Bradyrhizobium sp. BWC-3-1
KEGG pathway brah00290
Organism: Bradyrhizobium sp. BWC-3-1
Projected from a reference pathway through KEGG orthologs, so not all of it need apply to this organism.
Only part of this genome's gene assignments is listed here.
Class: Metabolism > Amino acid metabolism

## Reactions
  Pyruvate => (S)-2-Acetolactate. (S)-2-Acetolactate + CO2 <=> 2 Pyruvate (R00226, EC 2.2.1.6). Catalysed by acetolactate synthase I/III small subunit: ilvN (RX329_11750).
  2-Oxobutanoate => (S)-2-Aceto-2-hydroxybutanoate. Pyruvate + 2-Oxobutanoate <=> (S)-2-Aceto-2-hydroxybutanoate + CO2 (R08648, EC 2.2.1.6). Catalysed by acetolactate synthase I/III small subunit: ilvN.
  3-Methyl-2-oxobutanoic acid + Acetyl-CoA => alpha-Isopropylmalate. alpha-Isopropylmalate + CoA <=> Acetyl-CoA + 3-Methyl-2-oxobutanoic acid + H2O (R01213, EC 2.3.3.13). Catalysed by 2-isopropylmalate synthase: cimA (RX329_27035).

## Modules complete in this genome
  Isoleucine biosynthesis, threonine => 2-oxobutanoate => isoleucine (M00570)
